Pathway: Biosynthesis of various plant secondary metabolites - Hymenobacter sp. BT18
KEGG pathway hrs00999
Organism: Hymenobacter sp. BT18 (Prokaryotes > Bacteria > Bacteroidota > Hymenobacter)
The steps and any description are KEGG's general ones. This genome's genes are matched to them by orthology.
Class: Metabolism > Biosynthesis of other secondary metabolites

## Reactions
  L-Methionine => S-Adenosyl-L-methionine. Orthophosphate + Diphosphate + S-Adenosyl-L-methionine <=> ATP + L-Methionine + H2O (R00177, EC 2.5.1.6). Catalysed by S-adenosylmethionine synthetase: HER32_08215.
  cis-beta-D-Glucosyl-2-hydroxycinnamate => cis-2-Hydroxycinnamate. cis-beta-D-Glucosyl-2-hydroxycinnamate + H2O <=> cis-2-Hydroxycinnamate + D-Glucose (R04998, EC 3.2.1.21). Catalysed by beta-glucosidase: HER32_02190, HER32_02550, HER32_04965; beta-glucosidase: HER32_01780.
